filtered-Reactions.tbl (DriesClose/Validation-PaRMMoSaHN): rosmarinic acid biosynthesis I
Organism: an organism or community that the file does not name
3 reactions and 3 genes.

reaction | equation | compartment | EC | gene rule | PMID
L-Tryptophan:2-oxoglutarate aminotransferase | 2-Oxoglutarate + L-Tryptophan <-> L-Glutamate + Indolepyruvate | cytosol | 2.6.1.1, 2.6.1.57, 2.6.1.27 | KDHFCO_00365 or KDHFCO_00920 or KDHFCO_10455 | -
5-Hydroxy-L-tryptophan:2-oxoglutarate aminotransferase | 2-Oxoglutarate + 5-Hydroxy-L-tryptophan <-> L-Glutamate + 5-Hydroxyindolepyruvate | cytosol | 2.6.1.1, 2.6.1.57, 2.6.1.27 | KDHFCO_00365 or KDHFCO_00920 or KDHFCO_10455 | -
Ferulate:CoA ligase (AMP-forming) | ATP + CoA + Ferulate -> PPi + H+ + AMP + Feruloyl-CoA | cytosol | 6.2.1.34 | - | -